Terpenoid backbone biosynthesis in Xylanibacter rarus
Subsystem of 1676614.3 (emmamglass/ProbioticsAndWomensHealth), a genome-scale metabolic model of Xylanibacter rarus. It holds 14 reactions and 10 genes.
The model file names no subsystems; reactions are grouped by the subsystem or pathway that their identifiers have in BiGG, VMH, KEGG or MetaCyc, so a group may be only a fragment of its pathway.
Identifiers like poc:NCTC13071_01737 are KEGG genes, often of other species, which seem to stand in for this genome's matching genes.

- 4--cytidine5-diphospho-2-C-methyl-D-erythritol + ATP <=> 2-phospho-4--cytidine5-diphospho-2-C-methyl-D-erythritol + ADP + H+ in the cytosol. Cdp-Me Kinase (EC 2.7.1.148), encoded by poc:NCTC13071_01737.
- 2-C-methyl-D-erythritol2-4-cyclodiphosphate + 2 Reducedferredoxin + 2 H+ <=> 1-Hydroxy-2-methyl-2-butenyl 4-diphosphate + 2 Oxidizedferredoxin + H2O in the cytosol. (E)-4-hydroxy-3-methylbut-2-en-1-yl-diphosphate:oxidized ferredoxin (EC 1.17.7.1), encoded by peo:AS203_10995.
- NADH + H+ + 1-Hydroxy-2-methyl-2-butenyl 4-diphosphate => DMAPP + H2O + NAD in the cytosol. (E)-4-hydroxy-3-methylbut-2-en-1-yl diphosphate reductase (EC 1.17.1.2), encoded by sth:STH1670 or piv:NCTC13079_00754 or pdt:Prede_1540.
- Isopentenyldiphosphate + DMAPP => PPi + H+ + Geranyldiphosphate in the cytosol. (2E,6E)-farnesyl diphosphate synthetase (EC 2.5.1.1), encoded by poc:NCTC13071_02218.
- Geranyldiphosphate + Isopentenyldiphosphate => PPi + H+ + Farnesyldiphosphate in the cytosol. (2E,6E)-farnesyl diphosphate synthase (EC 2.5.1.10), encoded by poc:NCTC13071_02218.
- 5 Isopentenyldiphosphate + Farnesyldiphosphate => Farnesylfarnesylgeraniol + 5 PPi + 5 H+ in the cytosol. (2E,6E)-Farnesyl-Diphosphate:Isopentenyl-Diphosphate Farnesyltranstransferase (Adding 5 Isopentenyl Units) (EC 2.5.1.90), encoded by pdt:Prede_1455.
- Isopentenyldiphosphate + Farnesyldiphosphate => Geranylgeranyl diphosphate + PPi + H+ in the cytosol. Trans,Trans-Farnesyl-Diphosphate:Isopentenyl-Diphosphate Farnesyltranstransferase (EC 2.5.1.29), encoded by poc:NCTC13071_02218.
- Isopentenyldiphosphate <=> DMAPP in the cytosol. Isopentenyl-diphosphate delta3-delta2-isomerase (EC 5.3.3.2), no gene assigned.
- NADPH + H+ + 1-Hydroxy-2-methyl-2-butenyl 4-diphosphate => H2O + NADP + Isopentenyldiphosphate in the cytosol. (E)-4-hydroxy-3-methylbut-2-en-1-yl diphosphate reductase (EC 1.17.1.2), encoded by sth:STH1670 or piv:NCTC13079_00754 or pdt:Prede_1540.
- trans,trans,cis-Geranylgeranyl diphosphate + 7 Isopentenyldiphosphate => 7 PPi + 7 H+ + Bactoprenyl diphosphate in the cytosol. Di-Trans,Poly-Cis-Decaprenyl-Diphosphate:Isopentenyl-Diphosphate (EC 2.5.1.31), encoded by pit:PIN17_A0683.
- ATP + H+ + Isopentenyl phosphate <=> ADP + Isopentenyldiphosphate in the cytosol. Isopentenyl Phosphate Kinase (EC 2.7.4.-, 2.7.4.26), no gene assigned.
- CMP + 2-C-methyl-D-erythritol2-4-cyclodiphosphate => 2-phospho-4--cytidine5-diphospho-2-C-methyl-D-erythritol in the cytosol. 2-C-methyl-D-erythritol 2,4-cyclodiphosphate synthase (EC 4.6.1.12), encoded by peo:AS203_11350.
- 2-C-methyl-D-erythritol4-phosphate + NADP <=> NADPH + H+ + 1-deoxy-D-xylulose5-phosphate in the cytosol. 1-Deoxy-D-xylulose-5-phosphate isomeroreductase (EC 1.1.1.267), encoded by pru:PRU_2925.
- 2 NADP + CoA + Mevalonic acid <=> 2 NADPH + 2 H+ + HMG-CoA in the cytosol. (R)-Mevalonate:NADP+ oxidoreductase (CoA acylating) (EC 1.1.1.34), no gene assigned.